2702.424 (emmamglass/bacterialvaginosis_interactions): Methane metabolism
Organism: Gardnerella vaginalis
3 reactions and 3 genes.
The model file names no subsystems; reactions are grouped by the subsystem or pathway that their identifiers have in BiGG, VMH, KEGG or MetaCyc, so a group may be only a fragment of its pathway.
Identifiers like emt:CPZ25_004365 are KEGG genes, often of other species, which seem to stand in for this genome's matching genes.

1. 5,10-methylenetetrahydromethanopterin:glycine hydroxymethyltransferase (rxn15964_c), EC 2.1.2.-, 2.1.2.1
   H4MPT + L-Serine ⇌ 5,10-Methylenetetrahydromethanopterin + H2O + Glycine  (cytosol)
   Genes: emt:CPZ25_004365

2. Fructose-Bisphosphate Aldolase, Putative (rxn31335_c), EC 4.1.2.13
   Glycerone-phosphate + Glyceraldehyde3-phosphate ⇌ D-fructose-1,6-bisphosphate  (cytosol)
   Genes: gva:HMPREF0424_0114

3. carbon-monoxide,water:ferredoxin oxidoreductase (rxn33380_c), EC 1.2.7.4
   Reducedferredoxin + CO2 + 3 H+ ⇌ CO + Oxidizedferredoxin + H2O  (cytosol)
   Genes: cthm:CFE_0172